Cardiolipin Biosynthesis CL(18:1(9Z)/18:0/20:2(11Z,14Z)/20:5(5Z,8Z,11Z,14Z,17Z)) (SMP0214499)

Organism: Homo sapiens
Category: Metabolite Pathway / Metabolic

Description:
Cardiolipin (CL) is an important component of the inner mitochondrial membrane where it constitutes about 20% of the total lipid composition. It is essential for the optimal function of numerous enzymes that are involved in mitochondrial energy metabolism (Wikipedia). Cardiolipin biosynthesis occurs mainly in the mitochondria, but there also exists an alternative synthesis route for CDP-diacylglycerol that takes place in the endoplasmic reticulum. This second route may supplement this pathway. All membrane-localized enzymes are coloured dark green in the image. First, dihydroxyacetone phosphate (or glycerone phosphate) from glycolysis is used by the cytosolic enzyme glycerol-3-phosphate dehydrogenase [NAD(+)] to synthesize sn-glycerol 3-phosphate. Second, the mitochondrial outer membrane enzyme glycerol-3-phosphate acyltransferase esterifies an acyl-group to the sn-1 position of sn-glycerol 3-phosphate to form 1-acyl-sn-glycerol 3-phosphate (lysophosphatidic acid or LPA). Third, the enzyme 1-acyl-sn-glycerol-3-phosphate acyltransferase converts LPA into phosphatidic acid (PA or 1,2-diacyl-sn-glycerol 3-phosphate) by esterifying an acyl-group to the sn-2 position of the glycerol backbone. PA is then transferred to the inner mitochondrial membrane to continue cardiolipin synthesis. Fourth, magnesium-dependent phosphatidate cytidylyltransferase catalyzes the conversion of PA into CDP-diacylglycerol. Fifth, CDP-diacylglycerol--glycerol-3-phosphate 3-phosphatidyltransferase synthesizes phosphatidylglycerophosphate (PGP). Sixth, phosphatidylglycerophosphatase and protein-tyrosine phosphatase dephosphorylates PGP to form phosphatidylglycerol (PG). Last, cardiolipin synthase catalyzes the synthesis of cardiolipin by transferring a phosphatidyl group from a second CDP-diacylglycerol to PG. It requires a divalent metal cation cofactor.

Reactions among these elements:
1. Dihydroxyacetone phosphate + NADH => Glycerol 3-phosphate + NAD; catalyst: Glycerol-3-phosphate dehydrogenase [NAD(+)], cytoplasmic (GPD1)
2. Oleoyl-CoA + Glycerol 3-phosphate => Coenzyme A + LysoPA(18:1(9Z)/0:0); catalyst: Glycerol-3-phosphate acyltransferase (GPAM), glycerol-3-phosphate acyltransferase
3. LysoPA(18:1(9Z)/0:0) + Stearoyl-CoA => PA(18:1(9Z)/18:0) + Coenzyme A; catalyst: 1-Acyl-sn-glycerol-3-phosphate acyltransferase epsilon (AGPAT5)
4. Cytidine triphosphate + PA(18:1(9Z)/18:0) => Pyrophosphate + CDP-DG(18:1(9Z)/18:0); catalyst: Phosphatidate cytidylyltransferase 2 (CDS2)
5. CDP-DG(18:1(9Z)/18:0) + Glycerol 3-phosphate => PGP(18:1(9Z)/18:0) + Cytidine monophosphate; catalyst: CDP-diacylglycerol--glycerol-3-phosphate 3-phosphatidyltransferase, mitochondrial (PGS1)

Proteins:
Glycerol-3-phosphate dehydrogenase [NAD(+)], cytoplasmic (GPD1, P21695); 1-Acyl-sn-glycerol-3-phosphate acyltransferase epsilon (AGPAT5, Q9NUQ2); Phosphatidate cytidylyltransferase 2 (CDS2, O95674); CDP-diacylglycerol--glycerol-3-phosphate 3-phosphatidyltransferase, mitochondrial (PGS1, Q32NB8); Phosphatidylglycerophosphatase and protein-tyrosine phosphatase 1 (PTPMT1, Q8WUK0); Cardiolipin synthase (CRLS1, Q9UJA2); Glycerol-3-phosphate acyltransferase

Genes in the diagram:
GPAM

Metabolites:
CDP-DG(18:1(9Z)/18:0); Coenzyme A; Cytidine monophosphate; Cytidine triphosphate; Dihydroxyacetone phosphate; Glycerol 3-phosphate; Hydrogen Ion; LysoPA(18:1(9Z)/0:0); NAD; NADH; Oleoyl-CoA; PA(18:1(9Z)/18:0); PG(16:0/16:0); PGP(18:1(9Z)/18:0); Phosphate; Pyrophosphate; Stearoyl-CoA; Water

References:
PMID 16678169, PMID 21173190, PMID 22409430, PMID 16460752, PMID 24549054, PMID 7772607, PMID 14702039, PMID 17974005